Transport in Homo sapiens (part 31 of 102)
Subsystem of EC_HMR_wBiomass (SysBioChalmers/EnzymeConstrained_humanModels), a genome-scale metabolic model of Homo sapiens. It holds 22879 reactions.
The model file names no subsystems; reactions are grouped by the subsystem or pathway that their identifiers have in BiGG, VMH, KEGG or MetaCyc, so a group may be only a fragment of its pathway.

7022. (No1) (HMR_0963No1)
   1.36066e-06 prot_Q96SL4 [peroxisome] + pmet_HMR_0963 [mitochondria] → 5(S)-HETE [mitochondria] + GSSG [mitochondria] + H2O [mitochondria]

7023. (No1) (HMR_0964No1)
   5(S)-HETE [mitochondria] + 2 H+ [mitochondria] + O2 [mitochondria] + 5.55556e-05 prot_P18054 [peroxisome] → H2O [mitochondria] + leukotriene B4 [mitochondria]

7024. (No2) (HMR_0963No2)
   7.03235e-07 prot_P30041 [peroxisome] + pmet_HMR_0963 [mitochondria] → 5(S)-HETE [mitochondria] + GSSG [mitochondria] + H2O [mitochondria]

7025. (No3) (HMR_0963No3)
   1.36066e-06 prot_Q8TED1 [peroxisome] + pmet_HMR_0963 [mitochondria] → 5(S)-HETE [mitochondria] + GSSG [mitochondria] + H2O [mitochondria]

7026. (No4) (HMR_0963No4)
   3.0525e-06 prot_P36969 [peroxisome] + pmet_HMR_0963 [mitochondria] → 5(S)-HETE [mitochondria] + GSSG [mitochondria] + H2O [mitochondria]

7027. (No5) (HMR_0963No5)
   1.36066e-06 prot_P18283 [peroxisome] + pmet_HMR_0963 [mitochondria] → 5(S)-HETE [mitochondria] + GSSG [mitochondria] + H2O [mitochondria]

7028. (No6) (HMR_0963No6)
   1.36066e-06 prot_P22352 [peroxisome] + pmet_HMR_0963 [mitochondria] → 5(S)-HETE [mitochondria] + GSSG [mitochondria] + H2O [mitochondria]

7029. (No7) (HMR_0963No7)
   1.36066e-06 prot_O75715 [peroxisome] + pmet_HMR_0963 [mitochondria] → 5(S)-HETE [mitochondria] + GSSG [mitochondria] + H2O [mitochondria]

7030. (No8) (HMR_0963No8)
   1.36066e-06 prot_Q98234 [peroxisome] + pmet_HMR_0963 [mitochondria] → 5(S)-HETE [mitochondria] + GSSG [mitochondria] + H2O [mitochondria]

7031. (No1) (HMR_0967No1)
   5(S)-HETE [endoplasmic reticulum] + 2 H+ [endoplasmic reticulum] + O2 [endoplasmic reticulum] + 5.55556e-05 prot_P18054 [peroxisome] → H2O [endoplasmic reticulum] + leukotriene B4 [endoplasmic reticulum]

7032. (No1) (HMR_0969No1)
   1.17702e-05 prot_Q9HBI6 [peroxisome] + pmet_HMR_0969 [cytosol] → 20-hydroxy-5S-HETE [cytosol] + H2O [cytosol] + NADP+ [cytosol]

7033. (No2) (HMR_0969No2)
   2.17865e-05 prot_Q6NT55 [peroxisome] + pmet_HMR_0969 [cytosol] → 20-hydroxy-5S-HETE [cytosol] + H2O [cytosol] + NADP+ [cytosol]

7034. (No3) (HMR_0969No3)
   6.71772e-06 prot_P78329 [peroxisome] + pmet_HMR_0969 [cytosol] → 20-hydroxy-5S-HETE [cytosol] + H2O [cytosol] + NADP+ [cytosol]

7035. (No4) (HMR_0969No4)
   2.17865e-05 prot_P98187 [peroxisome] + pmet_HMR_0969 [cytosol] → 20-hydroxy-5S-HETE [cytosol] + H2O [cytosol] + NADP+ [cytosol]

7036. (No5) (HMR_0969No5)
   6.71772e-06 prot_Q08477 [peroxisome] + pmet_HMR_0969 [cytosol] → 20-hydroxy-5S-HETE [cytosol] + H2O [cytosol] + NADP+ [cytosol]

7037. (No1) (HMR_0973No1)
   1.14312e-06 prot_Q9BTZ2 [peroxisome] + pmet_HMR_0973 [cytosol] → 5-oxo-ETE [cytosol] + H+ [cytosol] + NADPH [cytosol]

7038. (No1) (HMR_0976No1)
   5-oxo-ETE [cytosol] + 2 H+ [cytosol] + O2 [cytosol] + 5.55556e-05 prot_P18054 [peroxisome] → 5-oxo-12-HETE [cytosol] + H2O [cytosol]

7039. (No2) (HMR_0973No2)
   0.0059274 prot_P16152 [peroxisome] + pmet_HMR_0973 [cytosol] → 5-oxo-ETE [cytosol] + H+ [cytosol] + NADPH [cytosol]

7040. (No3) (HMR_0973No3)
   1.14312e-06 prot_O75828 [peroxisome] + pmet_HMR_0973 [cytosol] → 5-oxo-ETE [cytosol] + H+ [cytosol] + NADPH [cytosol]

7041. (No1) (HMR_0980No1)
   1.14312e-06 prot_Q9BTZ2 [peroxisome] + pmet_HMR_0980 [cytosol] → 5-oxo-12-HETE [cytosol] + H+ [cytosol] + NADPH [cytosol]

7042. (No2) (HMR_0980No2)
   0.0059274 prot_P16152 [peroxisome] + pmet_HMR_0980 [cytosol] → 5-oxo-12-HETE [cytosol] + H+ [cytosol] + NADPH [cytosol]

7043. (No3) (HMR_0980No3)
   1.14312e-06 prot_O75828 [peroxisome] + pmet_HMR_0980 [cytosol] → 5-oxo-12-HETE [cytosol] + H+ [cytosol] + NADPH [cytosol]

7044. (No1) (HMR_0981No1)
   1.17702e-05 prot_Q9HBI6 [peroxisome] + pmet_HMR_0981 [cytosol] → 5,12,20-TriHETE [cytosol] + H2O [cytosol] + NADP+ [cytosol]

7045. (No2) (HMR_0981No2)
   2.17865e-05 prot_Q6NT55 [peroxisome] + pmet_HMR_0981 [cytosol] → 5,12,20-TriHETE [cytosol] + H2O [cytosol] + NADP+ [cytosol]

7046. (No3) (HMR_0981No3)
   6.71772e-06 prot_P78329 [peroxisome] + pmet_HMR_0981 [cytosol] → 5,12,20-TriHETE [cytosol] + H2O [cytosol] + NADP+ [cytosol]

7047. (No4) (HMR_0981No4)
   2.17865e-05 prot_P98187 [peroxisome] + pmet_HMR_0981 [cytosol] → 5,12,20-TriHETE [cytosol] + H2O [cytosol] + NADP+ [cytosol]

7048. (No5) (HMR_0981No5)
   6.71772e-06 prot_Q08477 [peroxisome] + pmet_HMR_0981 [cytosol] → 5,12,20-TriHETE [cytosol] + H2O [cytosol] + NADP+ [cytosol]

7049. (No1) (HMR_0983No1)
   6.03865e-06 prot_P16050 [peroxisome] + pmet_HMR_0983 [cytosol] → 15(S)-HPETE [cytosol]

7050. (No1) (HMR_1015No1)
   15(S)-HPETE [cytosol] + O2 [cytosol] + 0.0335886 prot_P09917 [peroxisome] → 5,6-epoxytetraene [cytosol] + H2O2 [cytosol]

7051. (reversible) (No1) (HMR_1010_REVNo1)
   15(S)-HPETE [cytosol] + 5.55556e-05 prot_P18054 [peroxisome] → 14,15-DiHETE [cytosol]

7052. (No1) (HMR_1010No1)
   14,15-DiHETE [cytosol] + 5.55556e-05 prot_P18054 [peroxisome] → 15(S)-HPETE [cytosol]

7053. (No1) (HMR_1013No1)
   14,15-DiHETE [cytosol] + 2 H+ [cytosol] + O2 [cytosol] + 0.0335886 prot_P09917 [peroxisome] → H2O [cytosol] + lipoxin B4 [cytosol]

7054. (No2) (HMR_0983No2)
   6.03865e-06 prot_O15296 [peroxisome] + pmet_HMR_0983 [cytosol] → 15(S)-HPETE [cytosol]

7055. (No1) (HMR_0985No1)
   6.03865e-06 prot_P16050 [peroxisome] + pmet_HMR_0985 [nucleus] → 15(S)-HPETE [nucleus]

7056. (No1) (HMR_1016No1)
   15(S)-HPETE [nucleus] + O2 [nucleus] + 0.0335886 prot_P09917 [peroxisome] → 5,6-epoxytetraene [nucleus] + H2O2 [nucleus]

7057. (reversible) (No1) (HMR_1011_REVNo1)
   15(S)-HPETE [nucleus] + 5.55556e-05 prot_P18054 [peroxisome] → 14,15-DiHETE [nucleus]

7058. (No1) (HMR_1011No1)
   14,15-DiHETE [nucleus] + 5.55556e-05 prot_P18054 [peroxisome] → 15(S)-HPETE [nucleus]

7059. (No1) (HMR_1014No1)
   14,15-DiHETE [nucleus] + 2 H+ [nucleus] + O2 [nucleus] + 0.0335886 prot_P09917 [peroxisome] → H2O [nucleus] + lipoxin B4 [nucleus]

7060. (No2) (HMR_0985No2)
   6.03865e-06 prot_O15296 [peroxisome] + pmet_HMR_0985 [nucleus] → 15(S)-HPETE [nucleus]

7061. (No1) (HMR_0986No1)
   6.03865e-06 prot_P16050 [peroxisome] + pmet_HMR_0986 [endoplasmic reticulum] → 15(S)-HPETE [endoplasmic reticulum]

7062. (No1) (HMR_1017No1)
   15(S)-HPETE [endoplasmic reticulum] + O2 [endoplasmic reticulum] + 0.0335886 prot_P09917 [peroxisome] → 5,6-epoxytetraene [endoplasmic reticulum] + H2O2 [endoplasmic reticulum]

7063. (No2) (HMR_0986No2)
   6.03865e-06 prot_O15296 [peroxisome] + pmet_HMR_0986 [endoplasmic reticulum] → 15(S)-HPETE [endoplasmic reticulum]

7064. (No1) (HMR_0988No1)
   4.14594e-07 prot_Q96SL4 [peroxisome] + pmet_HMR_0988 [cytosol] → 15(S)-HPETE [cytosol] + 2 GSH [cytosol]

7065. (No2) (HMR_0988No2)
   7.03235e-07 prot_P30041 [peroxisome] + pmet_HMR_0988 [cytosol] → 15(S)-HPETE [cytosol] + 2 GSH [cytosol]

7066. (No3) (HMR_0988No3)
   4.14594e-07 prot_Q8TED1 [peroxisome] + pmet_HMR_0988 [cytosol] → 15(S)-HPETE [cytosol] + 2 GSH [cytosol]

7067. (No4) (HMR_0988No4)
   3.0525e-06 prot_P36969 [peroxisome] + pmet_HMR_0988 [cytosol] → 15(S)-HPETE [cytosol] + 2 GSH [cytosol]

7068. (No5) (HMR_0988No5)
   4.14594e-07 prot_P18283 [peroxisome] + pmet_HMR_0988 [cytosol] → 15(S)-HPETE [cytosol] + 2 GSH [cytosol]

7069. (No6) (HMR_0988No6)
   4.14594e-07 prot_P22352 [peroxisome] + pmet_HMR_0988 [cytosol] → 15(S)-HPETE [cytosol] + 2 GSH [cytosol]

7070. (No7) (HMR_0988No7)
   4.14594e-07 prot_O75715 [peroxisome] + pmet_HMR_0988 [cytosol] → 15(S)-HPETE [cytosol] + 2 GSH [cytosol]

7071. (No8) (HMR_0988No8)
   4.14594e-07 prot_Q98234 [peroxisome] + pmet_HMR_0988 [cytosol] → 15(S)-HPETE [cytosol] + 2 GSH [cytosol]

7072. (No1) (HMR_0991No1)
   6.94444e-05 prot_Q9HB55 [peroxisome] + pmet_HMR_0991 [cytosol] → 15H-11,12-EETA [cytosol]

7073. (No2) (HMR_0991No2)
   6.94444e-05 prot_P10635 [peroxisome] + pmet_HMR_0991 [cytosol] → 15H-11,12-EETA [cytosol]

7074. (No3) (HMR_0991No3)
   6.94444e-05 prot_P20815 [peroxisome] + pmet_HMR_0991 [cytosol] → 15H-11,12-EETA [cytosol]

7075. (No4) (HMR_0991No4)
   6.94444e-05 prot_P33260 [peroxisome] + pmet_HMR_0991 [cytosol] → 15H-11,12-EETA [cytosol]

7076. (No5) (HMR_0991No5)
   2.89352e-06 prot_P05181 [peroxisome] + pmet_HMR_0991 [cytosol] → 15H-11,12-EETA [cytosol]

7077. (No6) (HMR_0991No6)
   6.94444e-05 prot_P51589 [peroxisome] + pmet_HMR_0991 [cytosol] → 15H-11,12-EETA [cytosol]

7078. (No7) (HMR_0991No7)
   3.53564e-06 prot_P11511 [peroxisome] + pmet_HMR_0991 [cytosol] → 15H-11,12-EETA [cytosol]

7079. (No8) (HMR_0991No8)
   6.94444e-05 prot_Q16678 [peroxisome] + pmet_HMR_0991 [cytosol] → 15H-11,12-EETA [cytosol]

7080. (No9) (HMR_0991No9)
   4.77563e-08 prot_P11712 [peroxisome] + pmet_HMR_0991 [cytosol] → 15H-11,12-EETA [cytosol]

7081. (No10) (HMR_0991No10)
   6.94444e-05 prot_P10632 [peroxisome] + pmet_HMR_0991 [cytosol] → 15H-11,12-EETA [cytosol]

7082. (No11) (HMR_0991No11)
   6.94444e-05 prot_P04798 [peroxisome] + pmet_HMR_0991 [cytosol] → 15H-11,12-EETA [cytosol]

7083. (No12) (HMR_0991No12)
   6.94444e-05 prot_P05177 [peroxisome] + pmet_HMR_0991 [cytosol] → 15H-11,12-EETA [cytosol]

7084. (No13) (HMR_0991No13)
   6.94444e-05 prot_P13584 [peroxisome] + pmet_HMR_0991 [cytosol] → 15H-11,12-EETA [cytosol]

7085. (No14) (HMR_0991No14)
   6.94444e-05 prot_Q7Z449 [peroxisome] + pmet_HMR_0991 [cytosol] → 15H-11,12-EETA [cytosol]

7086. (No15) (HMR_0991No15)
   2.89352e-06 prot_P08684 [peroxisome] + pmet_HMR_0991 [cytosol] → 15H-11,12-EETA [cytosol]

7087. (No16) (HMR_0991No16)
   6.94444e-05 prot_P24462 [peroxisome] + pmet_HMR_0991 [cytosol] → 15H-11,12-EETA [cytosol]

7088. (No17) (HMR_0991No17)
   2.89352e-06 prot_P33261 [peroxisome] + pmet_HMR_0991 [cytosol] → 15H-11,12-EETA [cytosol]

7089. (No18) (HMR_0991No18)
   6.94444e-05 prot_Q96SQ9 [peroxisome] + pmet_HMR_0991 [cytosol] → 15H-11,12-EETA [cytosol]

7090. (No19) (HMR_0991No19)
   2.89352e-06 prot_Q9HBI6 [peroxisome] + pmet_HMR_0991 [cytosol] → 15H-11,12-EETA [cytosol]

7091. (No20) (HMR_0991No20)
   6.94444e-05 prot_Q86W10 [peroxisome] + pmet_HMR_0991 [cytosol] → 15H-11,12-EETA [cytosol]

7092. (No21) (HMR_0991No21)
   6.94444e-05 prot_Q9HCS2 [peroxisome] + pmet_HMR_0991 [cytosol] → 15H-11,12-EETA [cytosol]

7093. (No22) (HMR_0991No22)
   6.94444e-05 prot_Q8N118 [peroxisome] + pmet_HMR_0991 [cytosol] → 15H-11,12-EETA [cytosol]

7094. (No23) (HMR_0991No23)
   6.94444e-05 prot_P98187 [peroxisome] + pmet_HMR_0991 [cytosol] → 15H-11,12-EETA [cytosol]

7095. (No24) (HMR_0991No24)
   2.89352e-06 prot_P20813 [peroxisome] + pmet_HMR_0991 [cytosol] → 15H-11,12-EETA [cytosol]

7096. (No25) (HMR_0991No25)
   6.94444e-05 prot_P24903 [peroxisome] + pmet_HMR_0991 [cytosol] → 15H-11,12-EETA [cytosol]

7097. (No26) (HMR_0991No26)
   6.94444e-05 prot_Q16696 [peroxisome] + pmet_HMR_0991 [cytosol] → 15H-11,12-EETA [cytosol]

7098. (No27) (HMR_0991No27)
   6.94444e-05 prot_P20853 [peroxisome] + pmet_HMR_0991 [cytosol] → 15H-11,12-EETA [cytosol]

7099. (No28) (HMR_0991No28)
   2.89352e-06 prot_P11509 [peroxisome] + pmet_HMR_0991 [cytosol] → 15H-11,12-EETA [cytosol]

7100. (No1) (HMR_0992No1)
   6.94444e-05 prot_Q9HB55 [peroxisome] + pmet_HMR_0992 [cytosol] → 15H-11,12-EETA [cytosol] + H2O [cytosol]

7101. (No2) (HMR_0992No2)
   6.94444e-05 prot_P10635 [peroxisome] + pmet_HMR_0992 [cytosol] → 15H-11,12-EETA [cytosol] + H2O [cytosol]

7102. (No3) (HMR_0992No3)
   6.94444e-05 prot_P20815 [peroxisome] + pmet_HMR_0992 [cytosol] → 15H-11,12-EETA [cytosol] + H2O [cytosol]

7103. (No4) (HMR_0992No4)
   6.94444e-05 prot_P33260 [peroxisome] + pmet_HMR_0992 [cytosol] → 15H-11,12-EETA [cytosol] + H2O [cytosol]

7104. (No5) (HMR_0992No5)
   2.89352e-06 prot_P05181 [peroxisome] + pmet_HMR_0992 [cytosol] → 15H-11,12-EETA [cytosol] + H2O [cytosol]

7105. (No6) (HMR_0992No6)
   6.94444e-05 prot_P51589 [peroxisome] + pmet_HMR_0992 [cytosol] → 15H-11,12-EETA [cytosol] + H2O [cytosol]

7106. (No7) (HMR_0992No7)
   3.53564e-06 prot_P11511 [peroxisome] + pmet_HMR_0992 [cytosol] → 15H-11,12-EETA [cytosol] + H2O [cytosol]

7107. (No8) (HMR_0992No8)
   6.94444e-05 prot_Q16678 [peroxisome] + pmet_HMR_0992 [cytosol] → 15H-11,12-EETA [cytosol] + H2O [cytosol]

7108. (No9) (HMR_0992No9)
   4.77563e-08 prot_P11712 [peroxisome] + pmet_HMR_0992 [cytosol] → 15H-11,12-EETA [cytosol] + H2O [cytosol]

7109. (No10) (HMR_0992No10)
   6.94444e-05 prot_P10632 [peroxisome] + pmet_HMR_0992 [cytosol] → 15H-11,12-EETA [cytosol] + H2O [cytosol]

7110. (No11) (HMR_0992No11)
   6.94444e-05 prot_P04798 [peroxisome] + pmet_HMR_0992 [cytosol] → 15H-11,12-EETA [cytosol] + H2O [cytosol]

7111. (No12) (HMR_0992No12)
   6.94444e-05 prot_P05177 [peroxisome] + pmet_HMR_0992 [cytosol] → 15H-11,12-EETA [cytosol] + H2O [cytosol]

7112. (No13) (HMR_0992No13)
   6.94444e-05 prot_P13584 [peroxisome] + pmet_HMR_0992 [cytosol] → 15H-11,12-EETA [cytosol] + H2O [cytosol]

7113. (No14) (HMR_0992No14)
   6.94444e-05 prot_Q7Z449 [peroxisome] + pmet_HMR_0992 [cytosol] → 15H-11,12-EETA [cytosol] + H2O [cytosol]

7114. (No15) (HMR_0992No15)
   2.89352e-06 prot_P08684 [peroxisome] + pmet_HMR_0992 [cytosol] → 15H-11,12-EETA [cytosol] + H2O [cytosol]

7115. (No16) (HMR_0992No16)
   6.94444e-05 prot_P24462 [peroxisome] + pmet_HMR_0992 [cytosol] → 15H-11,12-EETA [cytosol] + H2O [cytosol]

7116. (No17) (HMR_0992No17)
   2.89352e-06 prot_P33261 [peroxisome] + pmet_HMR_0992 [cytosol] → 15H-11,12-EETA [cytosol] + H2O [cytosol]

7117. (No18) (HMR_0992No18)
   6.94444e-05 prot_Q96SQ9 [peroxisome] + pmet_HMR_0992 [cytosol] → 15H-11,12-EETA [cytosol] + H2O [cytosol]

7118. (No19) (HMR_0992No19)
   2.89352e-06 prot_Q9HBI6 [peroxisome] + pmet_HMR_0992 [cytosol] → 15H-11,12-EETA [cytosol] + H2O [cytosol]

7119. (No20) (HMR_0992No20)
   6.94444e-05 prot_Q86W10 [peroxisome] + pmet_HMR_0992 [cytosol] → 15H-11,12-EETA [cytosol] + H2O [cytosol]

7120. (No21) (HMR_0992No21)
   6.94444e-05 prot_Q9HCS2 [peroxisome] + pmet_HMR_0992 [cytosol] → 15H-11,12-EETA [cytosol] + H2O [cytosol]

7121. (No22) (HMR_0992No22)
   6.94444e-05 prot_Q8N118 [peroxisome] + pmet_HMR_0992 [cytosol] → 15H-11,12-EETA [cytosol] + H2O [cytosol]

7122. (No23) (HMR_0992No23)
   6.94444e-05 prot_P98187 [peroxisome] + pmet_HMR_0992 [cytosol] → 15H-11,12-EETA [cytosol] + H2O [cytosol]

7123. (No24) (HMR_0992No24)
   2.89352e-06 prot_P20813 [peroxisome] + pmet_HMR_0992 [cytosol] → 15H-11,12-EETA [cytosol] + H2O [cytosol]

7124. (No25) (HMR_0992No25)
   6.94444e-05 prot_P24903 [peroxisome] + pmet_HMR_0992 [cytosol] → 15H-11,12-EETA [cytosol] + H2O [cytosol]

7125. (No26) (HMR_0992No26)
   6.94444e-05 prot_Q16696 [peroxisome] + pmet_HMR_0992 [cytosol] → 15H-11,12-EETA [cytosol] + H2O [cytosol]

7126. (No27) (HMR_0992No27)
   6.94444e-05 prot_P20853 [peroxisome] + pmet_HMR_0992 [cytosol] → 15H-11,12-EETA [cytosol] + H2O [cytosol]

7127. (No28) (HMR_0992No28)
   2.89352e-06 prot_P11509 [peroxisome] + pmet_HMR_0992 [cytosol] → 15H-11,12-EETA [cytosol] + H2O [cytosol]

7128. (No1) (HMR_0993No1)
   6.94444e-05 prot_Q9HB55 [peroxisome] + pmet_HMR_0993 [cytosol] → 15(S)-HPETE [cytosol]

7129. (No2) (HMR_0993No2)
   6.94444e-05 prot_P10635 [peroxisome] + pmet_HMR_0993 [cytosol] → 15(S)-HPETE [cytosol]

7130. (No3) (HMR_0993No3)
   6.94444e-05 prot_P20815 [peroxisome] + pmet_HMR_0993 [cytosol] → 15(S)-HPETE [cytosol]

7131. (No4) (HMR_0993No4)
   6.94444e-05 prot_P33260 [peroxisome] + pmet_HMR_0993 [cytosol] → 15(S)-HPETE [cytosol]

7132. (No5) (HMR_0993No5)
   2.89352e-06 prot_P05181 [peroxisome] + pmet_HMR_0993 [cytosol] → 15(S)-HPETE [cytosol]

7133. (No6) (HMR_0993No6)
   6.94444e-05 prot_P51589 [peroxisome] + pmet_HMR_0993 [cytosol] → 15(S)-HPETE [cytosol]

7134. (No7) (HMR_0993No7)
   3.53564e-06 prot_P11511 [peroxisome] + pmet_HMR_0993 [cytosol] → 15(S)-HPETE [cytosol]

7135. (No8) (HMR_0993No8)
   6.94444e-05 prot_Q16678 [peroxisome] + pmet_HMR_0993 [cytosol] → 15(S)-HPETE [cytosol]

7136. (No9) (HMR_0993No9)
   4.77563e-08 prot_P11712 [peroxisome] + pmet_HMR_0993 [cytosol] → 15(S)-HPETE [cytosol]

7137. (No10) (HMR_0993No10)
   6.94444e-05 prot_P10632 [peroxisome] + pmet_HMR_0993 [cytosol] → 15(S)-HPETE [cytosol]

7138. (No11) (HMR_0993No11)
   6.94444e-05 prot_P04798 [peroxisome] + pmet_HMR_0993 [cytosol] → 15(S)-HPETE [cytosol]

7139. (No12) (HMR_0993No12)
   6.94444e-05 prot_P05177 [peroxisome] + pmet_HMR_0993 [cytosol] → 15(S)-HPETE [cytosol]

7140. (No13) (HMR_0993No13)
   6.94444e-05 prot_P13584 [peroxisome] + pmet_HMR_0993 [cytosol] → 15(S)-HPETE [cytosol]

7141. (No14) (HMR_0993No14)
   6.94444e-05 prot_Q7Z449 [peroxisome] + pmet_HMR_0993 [cytosol] → 15(S)-HPETE [cytosol]

7142. (No15) (HMR_0993No15)
   2.89352e-06 prot_P08684 [peroxisome] + pmet_HMR_0993 [cytosol] → 15(S)-HPETE [cytosol]

7143. (No16) (HMR_0993No16)
   6.94444e-05 prot_P24462 [peroxisome] + pmet_HMR_0993 [cytosol] → 15(S)-HPETE [cytosol]

7144. (No17) (HMR_0993No17)
   2.89352e-06 prot_P33261 [peroxisome] + pmet_HMR_0993 [cytosol] → 15(S)-HPETE [cytosol]

7145. (No18) (HMR_0993No18)
   6.94444e-05 prot_Q96SQ9 [peroxisome] + pmet_HMR_0993 [cytosol] → 15(S)-HPETE [cytosol]

7146. (No19) (HMR_0993No19)
   2.89352e-06 prot_Q9HBI6 [peroxisome] + pmet_HMR_0993 [cytosol] → 15(S)-HPETE [cytosol]

7147. (No20) (HMR_0993No20)
   6.94444e-05 prot_Q86W10 [peroxisome] + pmet_HMR_0993 [cytosol] → 15(S)-HPETE [cytosol]

7148. (No21) (HMR_0993No21)
   6.94444e-05 prot_Q9HCS2 [peroxisome] + pmet_HMR_0993 [cytosol] → 15(S)-HPETE [cytosol]

7149. (No22) (HMR_0993No22)
   6.94444e-05 prot_Q8N118 [peroxisome] + pmet_HMR_0993 [cytosol] → 15(S)-HPETE [cytosol]

7150. (No23) (HMR_0993No23)
   6.94444e-05 prot_P98187 [peroxisome] + pmet_HMR_0993 [cytosol] → 15(S)-HPETE [cytosol]

7151. (No24) (HMR_0993No24)
   2.89352e-06 prot_P20813 [peroxisome] + pmet_HMR_0993 [cytosol] → 15(S)-HPETE [cytosol]

7152. (No25) (HMR_0993No25)
   6.94444e-05 prot_P24903 [peroxisome] + pmet_HMR_0993 [cytosol] → 15(S)-HPETE [cytosol]

7153. (No26) (HMR_0993No26)
   6.94444e-05 prot_Q16696 [peroxisome] + pmet_HMR_0993 [cytosol] → 15(S)-HPETE [cytosol]

7154. (No27) (HMR_0993No27)
   6.94444e-05 prot_P20853 [peroxisome] + pmet_HMR_0993 [cytosol] → 15(S)-HPETE [cytosol]

7155. (No28) (HMR_0993No28)
   2.89352e-06 prot_P11509 [peroxisome] + pmet_HMR_0993 [cytosol] → 15(S)-HPETE [cytosol]

7156. (No1) (HMR_0994No1)
   6.94444e-05 prot_Q9HB55 [peroxisome] + pmet_HMR_0994 [cytosol] → 11h-14,15-EETA [cytosol] + H2O [cytosol]

7157. (No2) (HMR_0994No2)
   6.94444e-05 prot_P10635 [peroxisome] + pmet_HMR_0994 [cytosol] → 11h-14,15-EETA [cytosol] + H2O [cytosol]

7158. (No3) (HMR_0994No3)
   6.94444e-05 prot_P20815 [peroxisome] + pmet_HMR_0994 [cytosol] → 11h-14,15-EETA [cytosol] + H2O [cytosol]

7159. (No4) (HMR_0994No4)
   6.94444e-05 prot_P33260 [peroxisome] + pmet_HMR_0994 [cytosol] → 11h-14,15-EETA [cytosol] + H2O [cytosol]

7160. (No5) (HMR_0994No5)
   2.89352e-06 prot_P05181 [peroxisome] + pmet_HMR_0994 [cytosol] → 11h-14,15-EETA [cytosol] + H2O [cytosol]

7161. (No6) (HMR_0994No6)
   6.94444e-05 prot_P51589 [peroxisome] + pmet_HMR_0994 [cytosol] → 11h-14,15-EETA [cytosol] + H2O [cytosol]

7162. (No7) (HMR_0994No7)
   3.53564e-06 prot_P11511 [peroxisome] + pmet_HMR_0994 [cytosol] → 11h-14,15-EETA [cytosol] + H2O [cytosol]

7163. (No8) (HMR_0994No8)
   6.94444e-05 prot_Q16678 [peroxisome] + pmet_HMR_0994 [cytosol] → 11h-14,15-EETA [cytosol] + H2O [cytosol]

7164. (No9) (HMR_0994No9)
   4.77563e-08 prot_P11712 [peroxisome] + pmet_HMR_0994 [cytosol] → 11h-14,15-EETA [cytosol] + H2O [cytosol]

7165. (No10) (HMR_0994No10)
   6.94444e-05 prot_P10632 [peroxisome] + pmet_HMR_0994 [cytosol] → 11h-14,15-EETA [cytosol] + H2O [cytosol]

7166. (No11) (HMR_0994No11)
   6.94444e-05 prot_P04798 [peroxisome] + pmet_HMR_0994 [cytosol] → 11h-14,15-EETA [cytosol] + H2O [cytosol]

7167. (No12) (HMR_0994No12)
   6.94444e-05 prot_P05177 [peroxisome] + pmet_HMR_0994 [cytosol] → 11h-14,15-EETA [cytosol] + H2O [cytosol]

7168. (No13) (HMR_0994No13)
   6.94444e-05 prot_P13584 [peroxisome] + pmet_HMR_0994 [cytosol] → 11h-14,15-EETA [cytosol] + H2O [cytosol]

7169. (No14) (HMR_0994No14)
   6.94444e-05 prot_Q7Z449 [peroxisome] + pmet_HMR_0994 [cytosol] → 11h-14,15-EETA [cytosol] + H2O [cytosol]

7170. (No15) (HMR_0994No15)
   2.89352e-06 prot_P08684 [peroxisome] + pmet_HMR_0994 [cytosol] → 11h-14,15-EETA [cytosol] + H2O [cytosol]

7171. (No16) (HMR_0994No16)
   6.94444e-05 prot_P24462 [peroxisome] + pmet_HMR_0994 [cytosol] → 11h-14,15-EETA [cytosol] + H2O [cytosol]

7172. (No17) (HMR_0994No17)
   2.89352e-06 prot_P33261 [peroxisome] + pmet_HMR_0994 [cytosol] → 11h-14,15-EETA [cytosol] + H2O [cytosol]

7173. (No18) (HMR_0994No18)
   6.94444e-05 prot_Q96SQ9 [peroxisome] + pmet_HMR_0994 [cytosol] → 11h-14,15-EETA [cytosol] + H2O [cytosol]

7174. (No19) (HMR_0994No19)
   2.89352e-06 prot_Q9HBI6 [peroxisome] + pmet_HMR_0994 [cytosol] → 11h-14,15-EETA [cytosol] + H2O [cytosol]

7175. (No20) (HMR_0994No20)
   6.94444e-05 prot_Q86W10 [peroxisome] + pmet_HMR_0994 [cytosol] → 11h-14,15-EETA [cytosol] + H2O [cytosol]

7176. (No21) (HMR_0994No21)
   6.94444e-05 prot_Q9HCS2 [peroxisome] + pmet_HMR_0994 [cytosol] → 11h-14,15-EETA [cytosol] + H2O [cytosol]

7177. (No22) (HMR_0994No22)
   6.94444e-05 prot_Q8N118 [peroxisome] + pmet_HMR_0994 [cytosol] → 11h-14,15-EETA [cytosol] + H2O [cytosol]

7178. (No23) (HMR_0994No23)
   6.94444e-05 prot_P98187 [peroxisome] + pmet_HMR_0994 [cytosol] → 11h-14,15-EETA [cytosol] + H2O [cytosol]

7179. (No24) (HMR_0994No24)
   2.89352e-06 prot_P20813 [peroxisome] + pmet_HMR_0994 [cytosol] → 11h-14,15-EETA [cytosol] + H2O [cytosol]

7180. (No25) (HMR_0994No25)
   6.94444e-05 prot_P24903 [peroxisome] + pmet_HMR_0994 [cytosol] → 11h-14,15-EETA [cytosol] + H2O [cytosol]

7181. (No26) (HMR_0994No26)
   6.94444e-05 prot_Q16696 [peroxisome] + pmet_HMR_0994 [cytosol] → 11h-14,15-EETA [cytosol] + H2O [cytosol]

7182. (No27) (HMR_0994No27)
   6.94444e-05 prot_P20853 [peroxisome] + pmet_HMR_0994 [cytosol] → 11h-14,15-EETA [cytosol] + H2O [cytosol]

7183. (No28) (HMR_0994No28)
   2.89352e-06 prot_P11509 [peroxisome] + pmet_HMR_0994 [cytosol] → 11h-14,15-EETA [cytosol] + H2O [cytosol]

7184. (No1) (HMR_0995No1)
   4.77563e-08 prot_P35354 [peroxisome] + pmet_HMR_0995 [cytosol] → 15(R)-HETE [cytosol] + H2O [cytosol] + NADP+ [cytosol]

7185. (No1) (HMR_0998No1)
   15(R)-HETE [cytosol] + O2 [cytosol] + 0.0335886 prot_P09917 [peroxisome] → (5S,6S)-epoxy-(15R)-hydroxy-ETE [cytosol] + H2O [cytosol]

7186. (No2) (HMR_0995No2)
   4.77563e-08 prot_P23219 [peroxisome] + pmet_HMR_0995 [cytosol] → 15(R)-HETE [cytosol] + H2O [cytosol] + NADP+ [cytosol]

7187. (No1) (HMR_0997No1)
   4.77563e-08 prot_P35354 [peroxisome] + pmet_HMR_0997 [endoplasmic reticulum] → 15(R)-HETE [endoplasmic reticulum] + H2O [endoplasmic reticulum] + NADP+ [endoplasmic reticulum]

7188. (No1) (HMR_1000No1)
   15(R)-HETE [endoplasmic reticulum] + O2 [endoplasmic reticulum] + 0.0335886 prot_P09917 [peroxisome] → (5S,6S)-epoxy-(15R)-hydroxy-ETE [endoplasmic reticulum] + H2O [endoplasmic reticulum]

7189. (No2) (HMR_0997No2)
   4.77563e-08 prot_P23219 [peroxisome] + pmet_HMR_0997 [endoplasmic reticulum] → 15(R)-HETE [endoplasmic reticulum] + H2O [endoplasmic reticulum] + NADP+ [endoplasmic reticulum]

7190. (No1) (HMR_1002No1)
   0.00015015 prot_P34913 [peroxisome] + pmet_HMR_1002 [cytosol] → 15-epi-lipoxin A4 [cytosol]

7191. (No2) (HMR_1002No2)
   0.000326103 prot_P07099 [peroxisome] + pmet_HMR_1002 [cytosol] → 15-epi-lipoxin A4 [cytosol]

7192. (No1) (HMR_1004No1)
   0.00015015 prot_P34913 [peroxisome] + pmet_HMR_1004 [endoplasmic reticulum] → 15-epi-lipoxin A4 [endoplasmic reticulum]

7193. (No2) (HMR_1004No2)
   0.000326103 prot_P07099 [peroxisome] + pmet_HMR_1004 [endoplasmic reticulum] → 15-epi-lipoxin A4 [endoplasmic reticulum]

7194. (No1) (HMR_1006No1)
   0.00015015 prot_P34913 [peroxisome] + pmet_HMR_1006 [cytosol] → 15-epi-lipoxin B4 [cytosol]

7195. (No2) (HMR_1006No2)
   0.000326103 prot_P07099 [peroxisome] + pmet_HMR_1006 [cytosol] → 15-epi-lipoxin B4 [cytosol]

7196. (No1) (HMR_1008No1)
   0.00015015 prot_P34913 [peroxisome] + pmet_HMR_1008 [endoplasmic reticulum] → 15-epi-lipoxin B4 [endoplasmic reticulum]

7197. (No2) (HMR_1008No2)
   0.000326103 prot_P07099 [peroxisome] + pmet_HMR_1008 [endoplasmic reticulum] → 15-epi-lipoxin B4 [endoplasmic reticulum]

7198. (No1) (HMR_1020No1)
   0.00015015 prot_P34913 [peroxisome] + pmet_HMR_1020 [cytosol] → lipoxin B4 [cytosol]

7199. (No2) (HMR_1020No2)
   0.000326103 prot_P07099 [peroxisome] + pmet_HMR_1020 [cytosol] → lipoxin B4 [cytosol]

7200. (No1) (HMR_1021No1)
   0.00015015 prot_P34913 [peroxisome] + pmet_HMR_1021 [nucleus] → lipoxin B4 [nucleus]

7201. (No2) (HMR_1021No2)
   0.000326103 prot_P07099 [peroxisome] + pmet_HMR_1021 [nucleus] → lipoxin B4 [nucleus]

7202. (No1) (HMR_1022No1)
   0.00015015 prot_P34913 [peroxisome] + pmet_HMR_1022 [endoplasmic reticulum] → lipoxin B4 [endoplasmic reticulum]

7203. (No2) (HMR_1022No2)
   0.000326103 prot_P07099 [peroxisome] + pmet_HMR_1022 [endoplasmic reticulum] → lipoxin B4 [endoplasmic reticulum]

7204. (No1) (HMR_1025No1)
   0.00015015 prot_P34913 [peroxisome] + pmet_HMR_1025 [cytosol] → lipoxin A4 [cytosol]

7205. (reversible) (No1) (HMR_1097_REVNo1)
   lipoxin A4 [cytosol] + NAD+ [cytosol] + 5.91017e-06 prot_P15428 [peroxisome] → 15-oxo-lipoxin A4 [cytosol] + H+ [cytosol] + NADH [cytosol]

7206. (No1) (HMR_1097No1)
   15-oxo-lipoxin A4 [cytosol] + H+ [cytosol] + NADH [cytosol] + 5.55556e-06 prot_P15428 [peroxisome] → lipoxin A4 [cytosol] + NAD+ [cytosol]

7207. (No2) (HMR_1025No2)
   0.000326103 prot_P07099 [peroxisome] + pmet_HMR_1025 [cytosol] → lipoxin A4 [cytosol]

7208. (No1) (HMR_1026No1)
   0.00015015 prot_P34913 [peroxisome] + pmet_HMR_1026 [nucleus] → lipoxin A4 [nucleus]

7209. (No2) (HMR_1026No2)
   0.000326103 prot_P07099 [peroxisome] + pmet_HMR_1026 [nucleus] → lipoxin A4 [nucleus]

7210. (No1) (HMR_1027No1)
   0.00015015 prot_P34913 [peroxisome] + pmet_HMR_1027 [endoplasmic reticulum] → lipoxin A4 [endoplasmic reticulum]

7211. (No2) (HMR_1027No2)
   0.000326103 prot_P07099 [peroxisome] + pmet_HMR_1027 [endoplasmic reticulum] → lipoxin A4 [endoplasmic reticulum]

7212. (No1) (HMR_1030No1)
   arachidonate [extracellular] + O2 [extracellular] + 5.55556e-05 prot_P18054 [peroxisome] → 12(S)-HPETE [extracellular]

7213. (No1) (HMR_1043No1)
   4.14594e-07 prot_Q96SL4 [peroxisome] + pmet_HMR_1043 [cytosol] → hepoxilin A3 [cytosol]

7214. (No2) (HMR_1043No2)
   7.03235e-07 prot_P30041 [peroxisome] + pmet_HMR_1043 [cytosol] → hepoxilin A3 [cytosol]

7215. (No3) (HMR_1043No3)
   4.14594e-07 prot_Q8TED1 [peroxisome] + pmet_HMR_1043 [cytosol] → hepoxilin A3 [cytosol]

7216. (No4) (HMR_1043No4)
   3.0525e-06 prot_P36969 [peroxisome] + pmet_HMR_1043 [cytosol] → hepoxilin A3 [cytosol]

7217. (No5) (HMR_1043No5)
   4.14594e-07 prot_P18283 [peroxisome] + pmet_HMR_1043 [cytosol] → hepoxilin A3 [cytosol]

7218. (No6) (HMR_1043No6)
   4.14594e-07 prot_P22352 [peroxisome] + pmet_HMR_1043 [cytosol] → hepoxilin A3 [cytosol]

7219. (No7) (HMR_1043No7)
   4.14594e-07 prot_O75715 [peroxisome] + pmet_HMR_1043 [cytosol] → hepoxilin A3 [cytosol]

7220. (No8) (HMR_1043No8)
   4.14594e-07 prot_Q98234 [peroxisome] + pmet_HMR_1043 [cytosol] → hepoxilin A3 [cytosol]

7221. (No1) (HMR_1045No1)
   4.14594e-07 prot_Q96SL4 [peroxisome] + pmet_HMR_1045 [extracellular] → hepoxilin A3 [extracellular]

7222. (No2) (HMR_1045No2)
   7.03235e-07 prot_P30041 [peroxisome] + pmet_HMR_1045 [extracellular] → hepoxilin A3 [extracellular]

7223. (No3) (HMR_1045No3)
   4.14594e-07 prot_Q8TED1 [peroxisome] + pmet_HMR_1045 [extracellular] → hepoxilin A3 [extracellular]

7224. (No4) (HMR_1045No4)
   3.0525e-06 prot_P36969 [peroxisome] + pmet_HMR_1045 [extracellular] → hepoxilin A3 [extracellular]

7225. (No5) (HMR_1045No5)
   4.14594e-07 prot_P18283 [peroxisome] + pmet_HMR_1045 [extracellular] → hepoxilin A3 [extracellular]

7226. (No6) (HMR_1045No6)
   4.14594e-07 prot_P22352 [peroxisome] + pmet_HMR_1045 [extracellular] → hepoxilin A3 [extracellular]

7227. (No7) (HMR_1045No7)
   4.14594e-07 prot_O75715 [peroxisome] + pmet_HMR_1045 [extracellular] → hepoxilin A3 [extracellular]

7228. (No8) (HMR_1045No8)
   4.14594e-07 prot_Q98234 [peroxisome] + pmet_HMR_1045 [extracellular] → hepoxilin A3 [extracellular]

7229. (No1) (HMR_1049No1)
   4.14594e-07 prot_Q96SL4 [peroxisome] + pmet_HMR_1049 [endoplasmic reticulum] → hepoxilin A3 [endoplasmic reticulum]

7230. (No2) (HMR_1049No2)
   7.03235e-07 prot_P30041 [peroxisome] + pmet_HMR_1049 [endoplasmic reticulum] → hepoxilin A3 [endoplasmic reticulum]

7231. (No3) (HMR_1049No3)
   4.14594e-07 prot_Q8TED1 [peroxisome] + pmet_HMR_1049 [endoplasmic reticulum] → hepoxilin A3 [endoplasmic reticulum]

7232. (No4) (HMR_1049No4)
   3.0525e-06 prot_P36969 [peroxisome] + pmet_HMR_1049 [endoplasmic reticulum] → hepoxilin A3 [endoplasmic reticulum]

7233. (No5) (HMR_1049No5)
   4.14594e-07 prot_P18283 [peroxisome] + pmet_HMR_1049 [endoplasmic reticulum] → hepoxilin A3 [endoplasmic reticulum]

7234. (No6) (HMR_1049No6)
   4.14594e-07 prot_P22352 [peroxisome] + pmet_HMR_1049 [endoplasmic reticulum] → hepoxilin A3 [endoplasmic reticulum]

7235. (No7) (HMR_1049No7)
   4.14594e-07 prot_O75715 [peroxisome] + pmet_HMR_1049 [endoplasmic reticulum] → hepoxilin A3 [endoplasmic reticulum]

7236. (No8) (HMR_1049No8)
   4.14594e-07 prot_Q98234 [peroxisome] + pmet_HMR_1049 [endoplasmic reticulum] → hepoxilin A3 [endoplasmic reticulum]

7237. (No1) (HMR_1050No1)
   2.02758e-07 prot_P10620 [peroxisome] + pmet_HMR_1050 [cytosol] → hepoxilin A3-c [cytosol]

7238. (No2) (HMR_1050No2)
   0.000479837 prot_Q9H4Y5 [peroxisome] + pmet_HMR_1050 [cytosol] → hepoxilin A3-c [cytosol]

7239. (No3) (HMR_1050No3)
   2.02758e-07 prot_P09211 [peroxisome] + pmet_HMR_1050 [cytosol] → hepoxilin A3-c [cytosol]

7240. (No4) (HMR_1050No4)
   2.02758e-07 prot_Q99735 [peroxisome] + pmet_HMR_1050 [cytosol] → hepoxilin A3-c [cytosol]

7241. (No5) (HMR_1050No5)
   2.02758e-07 prot_P0CG30 [peroxisome] + pmet_HMR_1050 [cytosol] → hepoxilin A3-c [cytosol]

7242. (No6) (HMR_1050No6)
   2.02758e-07 prot_O43708 [peroxisome] + pmet_HMR_1050 [cytosol] → hepoxilin A3-c [cytosol]

7243. (No7) (HMR_1050No7)
   2.02758e-07 prot_P09488 [peroxisome] + pmet_HMR_1050 [cytosol] → hepoxilin A3-c [cytosol]

7244. (No8) (HMR_1050No8)
   2.02758e-07 prot_P46439 [peroxisome] + pmet_HMR_1050 [cytosol] → hepoxilin A3-c [cytosol]

7245. (No9) (HMR_1050No9)
   2.02758e-07 prot_P21266 [peroxisome] + pmet_HMR_1050 [cytosol] → hepoxilin A3-c [cytosol]

7246. (No10) (HMR_1050No10)
   2.02758e-07 prot_O14880 [peroxisome] + pmet_HMR_1050 [cytosol] → hepoxilin A3-c [cytosol]

7247. (No11) (HMR_1050No11)
   3.7037e-06 prot_O14684 [peroxisome] + pmet_HMR_1050 [cytosol] → hepoxilin A3-c [cytosol]

7248. (No12) (HMR_1050No12)
   0.000479837 prot_P78417 [peroxisome] + pmet_HMR_1050 [cytosol] → hepoxilin A3-c [cytosol]

7249. (No13) (HMR_1050No13)
   2.02758e-07 prot_O60760 [peroxisome] + pmet_HMR_1050 [cytosol] → hepoxilin A3-c [cytosol]

7250. (No14) (HMR_1050No14)
   2.02758e-07 prot_Q03013 [peroxisome] + pmet_HMR_1050 [cytosol] → hepoxilin A3-c [cytosol]

7251. (No15) (HMR_1050No15)
   2.02758e-07 prot_O15217 [peroxisome] + pmet_HMR_1050 [cytosol] → hepoxilin A3-c [cytosol]

7252. (No16) (HMR_1050No16)
   2.02758e-07 prot_Q16772 [peroxisome] + pmet_HMR_1050 [cytosol] → hepoxilin A3-c [cytosol]

7253. (No17) (HMR_1050No17)
   2.02758e-07 prot_Q7RTV2 [peroxisome] + pmet_HMR_1050 [cytosol] → hepoxilin A3-c [cytosol]

7254. (No18) (HMR_1050No18)
   2.02758e-07 prot_Q9Y2Q3 [peroxisome] + pmet_HMR_1050 [cytosol] → hepoxilin A3-c [cytosol]

7255. (No19) (HMR_1050No19)
   2.02758e-07 prot_P28161 [peroxisome] + pmet_HMR_1050 [cytosol] → hepoxilin A3-c [cytosol]

7256. (No20) (HMR_1050No20)
   2.02758e-07 prot_P08263 [peroxisome] + pmet_HMR_1050 [cytosol] → hepoxilin A3-c [cytosol]

7257. (No21) (HMR_1050No21)
   2.02758e-07 prot_P09210 [peroxisome] + pmet_HMR_1050 [cytosol] → hepoxilin A3-c [cytosol]

7258. (No1) (HMR_1053No1)
   2.02758e-07 prot_P10620 [peroxisome] + pmet_HMR_1053 [endoplasmic reticulum] → hepoxilin A3-c [endoplasmic reticulum]

7259. (No2) (HMR_1053No2)
   0.000479837 prot_Q9H4Y5 [peroxisome] + pmet_HMR_1053 [endoplasmic reticulum] → hepoxilin A3-c [endoplasmic reticulum]

7260. (No3) (HMR_1053No3)
   2.02758e-07 prot_P09211 [peroxisome] + pmet_HMR_1053 [endoplasmic reticulum] → hepoxilin A3-c [endoplasmic reticulum]

7261. (No4) (HMR_1053No4)
   2.02758e-07 prot_Q99735 [peroxisome] + pmet_HMR_1053 [endoplasmic reticulum] → hepoxilin A3-c [endoplasmic reticulum]

7262. (No5) (HMR_1053No5)
   2.02758e-07 prot_P0CG30 [peroxisome] + pmet_HMR_1053 [endoplasmic reticulum] → hepoxilin A3-c [endoplasmic reticulum]

7263. (No6) (HMR_1053No6)
   2.02758e-07 prot_O43708 [peroxisome] + pmet_HMR_1053 [endoplasmic reticulum] → hepoxilin A3-c [endoplasmic reticulum]

7264. (No7) (HMR_1053No7)
   2.02758e-07 prot_P09488 [peroxisome] + pmet_HMR_1053 [endoplasmic reticulum] → hepoxilin A3-c [endoplasmic reticulum]

7265. (No8) (HMR_1053No8)
   2.02758e-07 prot_P46439 [peroxisome] + pmet_HMR_1053 [endoplasmic reticulum] → hepoxilin A3-c [endoplasmic reticulum]

7266. (No9) (HMR_1053No9)
   2.02758e-07 prot_P21266 [peroxisome] + pmet_HMR_1053 [endoplasmic reticulum] → hepoxilin A3-c [endoplasmic reticulum]

7267. (No10) (HMR_1053No10)
   2.02758e-07 prot_O14880 [peroxisome] + pmet_HMR_1053 [endoplasmic reticulum] → hepoxilin A3-c [endoplasmic reticulum]

7268. (No11) (HMR_1053No11)
   3.7037e-06 prot_O14684 [peroxisome] + pmet_HMR_1053 [endoplasmic reticulum] → hepoxilin A3-c [endoplasmic reticulum]

7269. (No12) (HMR_1053No12)
   0.000479837 prot_P78417 [peroxisome] + pmet_HMR_1053 [endoplasmic reticulum] → hepoxilin A3-c [endoplasmic reticulum]

7270. (No13) (HMR_1053No13)
   2.02758e-07 prot_O60760 [peroxisome] + pmet_HMR_1053 [endoplasmic reticulum] → hepoxilin A3-c [endoplasmic reticulum]

7271. (No14) (HMR_1053No14)
   2.02758e-07 prot_Q03013 [peroxisome] + pmet_HMR_1053 [endoplasmic reticulum] → hepoxilin A3-c [endoplasmic reticulum]

7272. (No15) (HMR_1053No15)
   2.02758e-07 prot_O15217 [peroxisome] + pmet_HMR_1053 [endoplasmic reticulum] → hepoxilin A3-c [endoplasmic reticulum]

7273. (No16) (HMR_1053No16)
   2.02758e-07 prot_Q16772 [peroxisome] + pmet_HMR_1053 [endoplasmic reticulum] → hepoxilin A3-c [endoplasmic reticulum]

7274. (No17) (HMR_1053No17)
   2.02758e-07 prot_Q7RTV2 [peroxisome] + pmet_HMR_1053 [endoplasmic reticulum] → hepoxilin A3-c [endoplasmic reticulum]

7275. (No18) (HMR_1053No18)
   2.02758e-07 prot_Q9Y2Q3 [peroxisome] + pmet_HMR_1053 [endoplasmic reticulum] → hepoxilin A3-c [endoplasmic reticulum]

7276. (No19) (HMR_1053No19)
   2.02758e-07 prot_P28161 [peroxisome] + pmet_HMR_1053 [endoplasmic reticulum] → hepoxilin A3-c [endoplasmic reticulum]

7277. (No20) (HMR_1053No20)
   2.02758e-07 prot_P08263 [peroxisome] + pmet_HMR_1053 [endoplasmic reticulum] → hepoxilin A3-c [endoplasmic reticulum]

7278. (No21) (HMR_1053No21)
   2.02758e-07 prot_P09210 [peroxisome] + pmet_HMR_1053 [endoplasmic reticulum] → hepoxilin A3-c [endoplasmic reticulum]

7279. (No1) (HMR_1055No1)
   0.00015015 prot_P34913 [peroxisome] + pmet_HMR_1055 [cytosol] → trioxilin A3 [cytosol]

7280. (No2) (HMR_1055No2)
   0.000326103 prot_P07099 [peroxisome] + pmet_HMR_1055 [cytosol] → trioxilin A3 [cytosol]

7281. (No1) (HMR_1057No1)
   0.00015015 prot_P34913 [peroxisome] + pmet_HMR_1057 [endoplasmic reticulum] → trioxilin A3 [endoplasmic reticulum]

7282. (No2) (HMR_1057No2)
   0.000326103 prot_P07099 [peroxisome] + pmet_HMR_1057 [endoplasmic reticulum] → trioxilin A3 [endoplasmic reticulum]

7283. (No1) (HMR_1059No1)
   1.17702e-05 prot_Q9HBI6 [peroxisome] + pmet_HMR_1059 [cytosol] → 20-OH-hepoxilin A3 [cytosol] + H2O [cytosol] + NADP+ [cytosol]

7284. (No2) (HMR_1059No2)
   2.17865e-05 prot_Q6NT55 [peroxisome] + pmet_HMR_1059 [cytosol] → 20-OH-hepoxilin A3 [cytosol] + H2O [cytosol] + NADP+ [cytosol]

7285. (No3) (HMR_1059No3)
   6.71772e-06 prot_P78329 [peroxisome] + pmet_HMR_1059 [cytosol] → 20-OH-hepoxilin A3 [cytosol] + H2O [cytosol] + NADP+ [cytosol]

7286. (No4) (HMR_1059No4)
   2.17865e-05 prot_P98187 [peroxisome] + pmet_HMR_1059 [cytosol] → 20-OH-hepoxilin A3 [cytosol] + H2O [cytosol] + NADP+ [cytosol]

7287. (No5) (HMR_1059No5)
   6.71772e-06 prot_Q08477 [peroxisome] + pmet_HMR_1059 [cytosol] → 20-OH-hepoxilin A3 [cytosol] + H2O [cytosol] + NADP+ [cytosol]

7288. (No1) (HMR_1061No1)
   1.17702e-05 prot_Q9HBI6 [peroxisome] + pmet_HMR_1061 [endoplasmic reticulum] → 20-OH-hepoxilin A3 [endoplasmic reticulum] + H2O [endoplasmic reticulum] + NADP+ [endoplasmic reticulum]

7289. (No2) (HMR_1061No2)
   2.17865e-05 prot_Q6NT55 [peroxisome] + pmet_HMR_1061 [endoplasmic reticulum] → 20-OH-hepoxilin A3 [endoplasmic reticulum] + H2O [endoplasmic reticulum] + NADP+ [endoplasmic reticulum]

7290. (No3) (HMR_1061No3)
   6.71772e-06 prot_P78329 [peroxisome] + pmet_HMR_1061 [endoplasmic reticulum] → 20-OH-hepoxilin A3 [endoplasmic reticulum] + H2O [endoplasmic reticulum] + NADP+ [endoplasmic reticulum]

7291. (No4) (HMR_1061No4)
   2.17865e-05 prot_P98187 [peroxisome] + pmet_HMR_1061 [endoplasmic reticulum] → 20-OH-hepoxilin A3 [endoplasmic reticulum] + H2O [endoplasmic reticulum] + NADP+ [endoplasmic reticulum]

7292. (No5) (HMR_1061No5)
   6.71772e-06 prot_Q08477 [peroxisome] + pmet_HMR_1061 [endoplasmic reticulum] → 20-OH-hepoxilin A3 [endoplasmic reticulum] + H2O [endoplasmic reticulum] + NADP+ [endoplasmic reticulum]

7293. (No1) (HMR_1065No1)
   1.87688e-05 prot_P09110 [peroxisome] + pmet_HMR_1065 [cytosol] → 9,10-epoxy-(6Z,12Z)-octadecadienoic acid [cytosol] + acetyl-CoA [cytosol] + AMP [cytosol] + H2O2 [cytosol] + NADH [cytosol] + PPi [cytosol]

7294. (No2) (HMR_1065No2)
   1.34745e-05 prot_Q99714 [peroxisome] + pmet_HMR_1065 [cytosol] → 9,10-epoxy-(6Z,12Z)-octadecadienoic acid [cytosol] + acetyl-CoA [cytosol] + AMP [cytosol] + H2O2 [cytosol] + NADH [cytosol] + PPi [cytosol]

7295. (No3) (HMR_1065No3)
   6.62933e-06 prot_P40939 [peroxisome] + pmet_HMR_1065 [cytosol] → 9,10-epoxy-(6Z,12Z)-octadecadienoic acid [cytosol] + acetyl-CoA [cytosol] + AMP [cytosol] + H2O2 [cytosol] + NADH [cytosol] + PPi [cytosol]